Path2Models BMID000000140226: Pyruvate metabolism
Organism: Streptococcus sanguinis (strain SK36)
32 reactions and 52 genes.
The model assigns no subsystems; reactions are grouped by the KEGG pathway of their KEGG reaction, so a group may be only a fragment of its pathway. Arrows are two-way because the pipeline did not curate directions.

reaction | equation | compartment | EC | gene rule | PMID
(R)-S-Lactoylglutathione methylglyoxal-lyase (isomerizing) | methylglyoxal + glutathione ⇌ (R)-S-lactoylglutathionate(1-) | intracellular | 4.4.1.5 | SSA_0962 or MetaCyc_GHEN_954_MONOMER or MetaCyc_GHEN_1592_MONOMER | -
(R)-S-Lactoylglutathione hydrolase | H(+) + (R)-lactate + glutathione ⇌ (R)-S-lactoylglutathionate(1-) + H2O | intracellular | 3.1.2.6 | - | -
Acetyl-CoA:carbon-dioxide ligase (ADP-forming) | H(+) + malonyl-CoA(5-) + ADP + phosphate ⇌ acetyl-CoA(4-) + ATP + bicarbonate | intracellular | 6.4.1.2 | SSA_1930 or SSA_1931 or SSA_1932 or SSA_1934 | -
acetyl-CoA:enzyme N6-(dihydrolipoyl)lysine S-acetyltransferase | dihydrolipoylprotein + acetyl-CoA(4-) ⇌ CoA + [Dihydrolipoyllysine-residue acetyltransferase] S-acetyldihydrolipoyllysine | intracellular | 2.3.1.12 | SSA_1140 or SSA_1175 or SSA_1137 or SSA_1138 or SSA_1139 or SSA_1174 or SSA_1176 or SSA_1178 | -
R03270 | H(+) + [Dihydrolipoyllysine-residue acetyltransferase] S-acetyldihydrolipoyllysine + Thiamine diphosphate ⇌ 2-Hydroxyethyl-ThPP + Enzyme N6-(lipoyl)lysine | intracellular | 1.2.4.1 | SSA_1138 or SSA_1139 or SSA_1176 or SSA_1178 or SSA_1137 or SSA_1140 or SSA_1174 or SSA_1175 | -
pyruvate:thiamin diphosphate acetaldehydetransferase (decarboxylating) | H(+) + H(+) + pyruvate + Thiamine diphosphate ⇌ CO(2) + 2-Hydroxyethyl-ThPP | intracellular | 1.2.4.1, 2.2.1.6, 4.1.1.1 | SSA_1138 or SSA_1139 or SSA_1176 or SSA_1178 or SSA_1969 or SSA_1970 or SSA_1137 or SSA_1140 or SSA_1174 or SSA_1175 or MetaCyc_GHEN_1121_MONOMER or MetaCyc_GHEN_1120_MONOMER or MetaCyc_GHEN_1155_MONOMER or MetaCyc_GHEN_1156_MONOMER | -
phosphate:oxaloacetate carboxy-lyase (adding phosphate;phosphoenolpyruvate-forming) | H(+) + oxaloacetate + phosphate ⇌ CO(2) + H2O + phosphoenolpyruvate | intracellular | 4.1.1.31 | SSA_1521 | -
(S)-malate:NAD+ oxidoreductase (decarboxylating) | NAD(+) + (S)-malate ⇌ NADH(2-) + CO(2) + pyruvate | intracellular | 1.1.1.38, 1.1.1.39, 1.1.1.40, 4.1.1.3 | SSA_0297 or MetaCyc_GHEN_325_MONOMER | -
Pyruvate:oxygen 2-oxidoreductase (phosphorylating) | H(+) + pyruvate + dioxygen + phosphate ⇌ CO(2) + hydrogen peroxide + acetyl phosphate(2-) | intracellular | 1.2.3.3 | SSA_0391 or MetaCyc_GHEN_414_MONOMER | -
acetyl-CoA:phosphate acetyltransferase | CoA + acetyl phosphate(2-) ⇌ acetyl-CoA(4-) + phosphate | intracellular | 2.3.1.8 | SSA_1207 or MetaCyc_GHEN_1184_MONOMER | -
acetyl-CoA:3-methyl-2-oxobutanoate C-acetyltransferase (thioester-hydrolysing, carboxymethyl-forming) | H2O + acetyl-CoA(4-) + 3-methyl-2-oxobutanoate ⇌ H(+) + CoA + (2S)-2-isopropylmalate(2-) | intracellular | 2.3.3.13, 4.1.3.12 | SSA_0975 or MetaCyc_GHEN_966_MONOMER | -
acetaldehyde:NAD+ oxidoreductase (CoA-acetylating) | H(+) + NADH(2-) + acetyl-CoA(4-) ⇌ CoA + acetaldehyde + NAD(+) | intracellular | 1.2.1.10 | SSA_0068 or MetaCyc_GHEN_541_MONOMER | -
(S)-Lactate:NAD+ oxidoreductase | H(+) + NADH(2-) + pyruvate ⇌ (S)-lactate + NAD(+) | intracellular | 1.1.1.27 | SSA_1221 or MetaCyc_GHEN_1198_MONOMER | -
(S)-Lactate:ferricytochrome-c 2-oxidoreductase | 2 H(+) + pyruvate + 2 ferrocytochrome c ⇌ (S)-lactate + 2 ferricytochrome c | intracellular | 1.1.2.3 | SSA_1221 | -
(S)-Lactate:oxaloacetate oxidoreductase | pyruvate + (S)-malate ⇌ (S)-lactate + oxaloacetate | intracellular | 1.1.99.7 | SSA_1221 | -
ATP:oxaloacetate carboxy-lyase (transphosphorylating;phosphoenolpyruvate-forming) | CO(2) + ADP + phosphoenolpyruvate ⇌ ATP + oxaloacetate | intracellular | 4.1.1.49 | SSA_1521 | -
GTP:oxaloacetate carboxy-lyase (adding GTP;phosphoenolpyruvate-forming) | H(+) + oxaloacetate + GTP ⇌ CO(2) + GDP(2-) + phosphoenolpyruvate | intracellular | 4.1.1.32 | SSA_1521 | -
pyruvate:ferredoxin 2-oxidoreductase (CoA-acetylating) | H(+) + CO(2) + reduced ferredoxin + acetyl-CoA(4-) ⇌ CoA + oxidized ferredoxin + pyruvate | intracellular | 1.2.7.-, 1.2.7.1 | SSA_0285 or SSA_0342 or SSA_1137 or SSA_1138 or SSA_1139 or SSA_1140 or SSA_1174 or SSA_1175 or SSA_1176 or SSA_1178 | -
ATP:pyruvate 2-O-phosphotransferase | pyruvate + ATP ⇌ H(+) + ADP + phosphoenolpyruvate | intracellular | 2.7.1.40 | SSA_0848 or SSA_1012 or SSA_1016 or MetaCyc_GHEN_847_MONOMER | -
ATP:pyruvate,phosphate phosphotransferase | pyruvate + ATP + phosphate ⇌ H(+) + diphosphate(3-) + AMP + phosphoenolpyruvate | intracellular | 2.7.9.1 | SSA_1053 or MetaCyc_GHEN_1039_MONOMER | -
ATP:pyruvate,water phosphotransferase | H2O + pyruvate + ATP ⇌ 2 H(+) + AMP + phosphoenolpyruvate + phosphate | intracellular | 2.7.9.2 | SSA_1012 or SSA_1016 or SSA_0848 or MetaCyc_GHEN_1000_MONOMER or MetaCyc_GHEN_1004_MONOMER | -
NTP:pyruvate O2-phosphotransferase | pyruvate + ribonucleoside triphosphate ⇌ ribonucleoside diphosphate + phosphoenolpyruvate | intracellular | 2.7.1.40 | SSA_0848 or SSA_1012 or SSA_1016 | -
ITP:oxaloacetate carboxy-lyase (adding ITP; phosphoenolpyruvate-forming) | H(+) + CO(2) + phosphoenolpyruvate + IDP ⇌ ITP(3-) + oxaloacetate | intracellular | 4.1.1.32, 4.1.1.49 | SSA_1521 | -
(S)-malate:NAD+ oxidoreductase | H(+) + NADH(2-) + oxaloacetate ⇌ NAD(+) + (S)-malate | intracellular | 1.1.1.299, 1.1.1.37, 1.1.1.38 | MetaCyc_GHEN_1198_MONOMER | -
(S)-Malate:NADP+ oxidoreductase(oxaloacetate-decarboxylating) | CO(2) + pyruvate + NADPH ⇌ NADP(+) + (S)-malate | intracellular | 1.1.1.38, 1.1.1.39, 1.1.1.40, 4.1.1.3 | MetaCyc_GHEN_325_MONOMER | -
(S)-malate hydro-lyase (fumarate-forming) | H2O + fumarate(2-) ⇌ (S)-malate | intracellular | 4.2.1.2 | - | -
enzyme N6-(dihydrolipoyl)lysine:NAD+ oxidoreductase | H(+) + NADH(2-) + Enzyme N6-(lipoyl)lysine ⇌ dihydrolipoylprotein + NAD(+) | intracellular | 1.8.1.4 | SSA_1137 or SSA_1174 or SSA_1138 or SSA_1139 or SSA_1140 or SSA_1175 or SSA_1176 or SSA_1178 | -
(R)-Lactate:NAD+ oxidoreductase | H(+) + NADH(2-) + pyruvate ⇌ (R)-lactate + NAD(+) | intracellular | 1.1.1.28 | MetaCyc_GHEN_2057_MONOMER | -
diphosphate:acetate phosphotransferase | acetyl phosphate(2-) + phosphate ⇌ diphosphate(3-) + acetate | intracellular | 2.7.2.12 | SSA_0192 or SSA_0541 | -
ATP:acetate phosphotransferase | acetyl phosphate(2-) + ADP ⇌ acetate + ATP | intracellular | 2.7.2.1, 2.7.2.15 | SSA_0192 or SSA_0541 or MetaCyc_GHEN_223_MONOMER or MetaCyc_GHEN_558_MONOMER | -
Acetyl phosphate phosphohydrolase | H2O + acetyl phosphate(2-) ⇌ H(+) + acetate + phosphate | intracellular | 3.6.1.7 | SSA_1791 | -
Acetyl-CoA:formate C-acetyltransferase | CoA + pyruvate ⇌ acetyl-CoA(4-) + formate | intracellular | 1.97.1.4, 2.3.1.54 | SSA_0285 or SSA_0342 or SSA_1137 or SSA_1138 or SSA_1139 or SSA_1140 or SSA_1174 or SSA_1175 or SSA_1176 or SSA_1178 or MetaCyc_GHEN_313_MONOMER or MetaCyc_GHEN_369_MONOMER | -